699035.5 (emmamglass/PATHGENN): Riboflavin metabolism
Organism: Clostridioides difficile M120
10 reactions and 15 genes.
The model file names no subsystems; reactions are grouped by the subsystem or pathway that their identifiers have in BiGG, VMH, KEGG or MetaCyc, so a group may be only a fragment of its pathway.
Identifiers like cdf:CD630_17000 are KEGG genes, often of other species, which seem to stand in for this genome's matching genes.

reaction | equation | compartment | EC | gene rule | PMID
5-Amino-6-(5-Phosphoribitylamino)Uracil:Nadp+ 1'-Oxidoreductase | 5-Amino-6--5-phosphoribitylaminouracil + NADP <=> NADPH + H+ + 5-Amino-6--5-phosphoribosylaminouracil | cytosol | 1.1.1.193 | cdf:CD630_17000 | -
5-amino-6-(5-phosphoribitylamino)uracil phosphatase | H2O + 5-Amino-6--5-phosphoribitylaminouracil => Phosphate + 4--1-D-Ribitylamino-5-aminouracil | cytosol | 3.1.3.-, 3.1.3.104 | ebm:SG0102_09960 or bha:BH0497 or sje:AAV35_001515 or fpd:CTM68_09610 or erm:EYR00_04730 or bso:BSNT_06749 | -
5-amino-6-(D-ribitylamino)uracil butanedionetransferase | 4--1-D-Ribitylamino-5-aminouracil + 3-4-dihydroxy-2-butanone4-phosphate => 6-7-Dimethyl-8--1-D-ribityllumazine + 2 H2O + Phosphate + H+ | cytosol | 2.5.1.78 | cdf:CD630_16970 | -
6,7-Dimethyl-8-(1-D-ribityl)lumazine:6,7-dimethyl-8-(1-D-ribityl) | H+ + 2 6-7-Dimethyl-8--1-D-ribityllumazine => Riboflavin + 4--1-D-Ribitylamino-5-aminouracil | cytosol | 2.5.1.9 | cdf:CD630_16990 | -
ATP:riboflavin 5'-phosphotransferase | Riboflavin + ATP <=> ADP + FMN | cytosol | 2.7.1.26 | sbr:SY1_23010 or cdf:CD630_13150 or fpla:A4U99_08190 or fsa:C5Q98_01020 | -
ATP:FMN adenylyltransferase | ATP + FMN => PPi + FAD | cytosol | 2.7.7.2 | sbr:SY1_23010 or cdf:CD630_13150 or fpla:A4U99_08190 or fsa:C5Q98_01020 | -
Fmn Hydrolase | H2O + FMN => Phosphate + H+ + Riboflavin | cytosol | 3.1.3.-, 3.1.3.102, 3.1.3.2 | ebm:SG0102_09960 or erm:EYR00_04730 | -
GTP 7,8-8,9-dihydrolase (diphosphate-forming) | 3 H2O + GTP => PPi + Formate + 3 H+ + 2,5-Diamino-6-(5'-phosphoribosylamino)-4-pyrimidineone | cytosol | 3.5.4.25 | arn:CGK93_10245 or cdf:CD630_16980 | -
2,5-Diamino-6-hydroxy-4-(5-phosphoribosylamino)-pyrimidine 2-aminohydrolase | 2,5-Diamino-6-(5'-phosphoribosylamino)-4-pyrimidineone + H2O + H+ => 5-Amino-6--5-phosphoribosylaminouracil + NH3 | cytosol | 3.5.4.26 | cdf:CD630_17000 | -
3,4-Dihydroxy-2-butanone 4-phosphate synthase | D-Ribulose5-phosphate => Formate + H+ + 3-4-dihydroxy-2-butanone4-phosphate | cytosol | 4.1.99.12 | cdf:CD630_16980 | -

Genes: cdf:CD630_16970, sbr:SY1_23010, cdf:CD630_13150, fpla:A4U99_08190, fsa:C5Q98_01020, cdf:CD630_17000, ebm:SG0102_09960, bha:BH0497, sje:AAV35_001515, fpd:CTM68_09610, erm:EYR00_04730, bso:BSNT_06749, arn:CGK93_10245, cdf:CD630_16980, cdf:CD630_16990